Lactobacillus brevis strain D7 (Tjmoutinho/Lactobacillus): Fatty acid biosynthesis
Organism: Levilactobacillus brevis
18 reactions and 4 genes.
The model file names no subsystems; reactions are grouped by the subsystem or pathway that their identifiers have in BiGG, VMH, KEGG or MetaCyc, so a group may be only a fragment of its pathway.

- NADH + 2 H+ + (2E)-Dodecenoyl-[acp] → NAD + Dodecanoyl-ACP in the cytosol. Dodecanoyl-[acyl-carrier protein]:malonyl-CoA C-acyltransferase(decarboxylating, oxoacyl- and enoyl-reducing) (EC 1.3.1.9, 2.3.1.86), encoded by 1580_._148_._peg_._1206.
- Dodecanoyl-ACP + Malonyl-acyl-carrierprotein- → CO2 + 3-oxotetradecanoyl-acp + ACP in the cytosol. dodecanoyl-[acyl-carrier-protein]:malonyl-[acyl-carrier-protein] C-acyltransferase (decarboxylating) (EC 2.3.1.179, 2.3.1.180, 2.3.1.41), encoded by 1580_._148_._peg_._1196 and 1580_._148_._peg_._1200.
- CoA + H+ + hexadecanoyl-acp ⇌ Palmitoyl-CoA + ACP in the cytosol. [Acyl-carrier-protein] acetyltransferase, encoded by 1580_._148_._peg_._1198.
- H+ + Malonyl-CoA + ACP ⇌ CoA + Malonyl-acyl-carrierprotein- in the cytosol. Malonyl-CoA:[acyl-carrier-protein] S-malonyltransferase (EC 2.3.1.39, 2.3.1.85, 2.3.1.86), encoded by 1580_._148_._peg_._1198.
- Butyryl-ACP + Malonyl-acyl-carrierprotein- → CO2 + 3-Oxohexanoyl-[acp] + ACP in the cytosol. butyryl-[acyl-carrier protein]:malonyl-[acyl-carrier-protein] C-acyltransferase (decarboxylating) (EC 2.3.1.179, 2.3.1.180, 2.3.1.41), encoded by 1580_._148_._peg_._1196 and 1580_._148_._peg_._1200.
- Acetyl-CoA + ACP ⇌ CoA + Acetyl-ACP in the cytosol. acetyl-CoA:[acyl-carrier-protein] S-acetyltransferase (EC 2.3.1.179, 2.3.1.180, 2.3.1.38), encoded by 1580_._148_._peg_._1196 and 1580_._148_._peg_._1200.
- Malonyl-acyl-carrierprotein- + Acetyl-ACP → CO2 + Acetoacetyl-ACP + ACP in the cytosol. Acyl-[acyl-carrier-protein]:malonyl-[acyl-carrier-protein] C-acyltransferase (decarboxylating) (EC 2.3.1.179, 2.3.1.180, 2.3.1.41), encoded by 1580_._148_._peg_._1196 and 1580_._148_._peg_._1200.
- H+ + Hexanoyl-ACP + Malonyl-acyl-carrierprotein- → CO2 + 3-oxooctanoyl-acp + ACP in the cytosol. hexanoyl-[acyl-carrier protein]:malonyl-[acyl-carrier-protein] C-acyltransferase (decarboxylating) (EC 2.3.1.179, 2.3.1.180, 2.3.1.41), encoded by 1580_._148_._peg_._1196 and 1580_._148_._peg_._1200.
- Decanoyl-ACP + Malonyl-acyl-carrierprotein- → CO2 + 3-oxododecanoyl-acp + ACP in the cytosol. Decanoyl-[acyl-carrier protein]:malonyl-[acyl-carrier-protein] C-acyltransferase (decarboxylating) (EC 2.3.1.179, 2.3.1.180, 2.3.1.41), encoded by 1580_._148_._peg_._1196 and 1580_._148_._peg_._1200.
- Myristoyl-ACP + Malonyl-acyl-carrierprotein- → CO2 + 3-oxohexadecanoyl-acp + ACP in the cytosol. Tetradecanoyl-[acyl-carrier protein]:malonyl-[acyl-carrier-protein] C-acyltransferase (decarboxylating) (EC 2.3.1.179, 2.3.1.180, 2.3.1.41), encoded by 1580_._148_._peg_._1196 and 1580_._148_._peg_._1200.
- Octanoyl-ACP + Malonyl-acyl-carrierprotein- → CO2 + 3-oxodecanoyl-acp + ACP in the cytosol. Octanoyl-[acyl-carrier protein]:malonyl-[acyl-carrier-protein] C-acyltransferase (decarboxylating) (EC 2.3.1.179, 2.3.1.180, 2.3.1.41), encoded by 1580_._148_._peg_._1196 and 1580_._148_._peg_._1200.
- NADH + 2 H+ + (2E)-Decenoyl-[acp] → NAD + Decanoyl-ACP in the cytosol. Decanoyl-[acyl-carrier protein]:malonyl-CoA C-acyltransferase(decarboxylating, oxoacyl- and enoyl-reducing) (EC 1.3.1.9, 2.3.1.86), encoded by 1580_._148_._peg_._1206.
- NADH + 2 H+ + But-2-enoyl-[acyl-carrier protein] → NAD + Butyryl-ACP in the cytosol. Butyryl-[acyl-carrier protein]:malonyl-CoA C-acyltransferase(decarboxylating, oxoacyl- and enoyl-reducing) (EC 1.3.1.9, 2.3.1.86), encoded by 1580_._148_._peg_._1206.
- NADH + H+ + (2E)-Octadecenoyl-[acp] ⇌ NAD + Stearoyl-[acyl-carrier protein] in the cytosol. rxn07579 (EC 1.3.1.-, 1.3.1.9), encoded by 1580_._148_._peg_._1206.
- NADH + H+ + (2E)-Octenoyl-[acp] → NAD + Octanoyl-ACP in the cytosol. Octanoyl-[acyl-carrier protein]:malonyl-CoA C-acyltransferase(decarboxylating, oxoacyl- and enoyl-reducing) (EC 1.3.1.9, 2.3.1.86), encoded by 1580_._148_._peg_._1206.
- NADH + H+ + (2E)-Hexadecenoyl-[acp] → NAD + hexadecanoyl-acp in the cytosol. Hexadecanoyl-[acyl-carrier protein]:malonyl-CoA C-acyltransferase(decarboxylating, oxoacyl- and enoyl-reducing) (EC 1.3.1.9, 2.3.1.86), encoded by 1580_._148_._peg_._1206.
- NADH + 2 H+ + (2E)-Tetradecenoyl-[acp] → NAD + Myristoyl-ACP in the cytosol. Tetradecanoyl-[acyl-carrier protein]:malonyl-CoA C-acyltransferase(decarboxylating, oxoacyl- and enoyl-reducing) (EC 1.3.1.9, 2.3.1.86), encoded by 1580_._148_._peg_._1206.
- NADH + H+ + (2E)-Hexenoyl-[acp] → NAD + Hexanoyl-ACP in the cytosol. Hexanoyl-[acyl-carrier protein]:malonyl-CoA C-acyltransferase(decarboxylating, oxoacyl- and enoyl-reducing) (EC 1.3.1.9, 2.3.1.86), encoded by 1580_._148_._peg_._1206.

Genes: 1580_._148_._peg_._1196, 1580_._148_._peg_._1200, 1580_._148_._peg_._1206, 1580_._148_._peg_._1198